Rectum.out.p_ctg.gfa.seq.fa.len.circular.fa.137 (ParkinsonLab/ChickenGIT_modeling): pentose phosphate pathway (non-oxidative branch) II
Organism: an organism or community that the file does not name
8 reactions and 3 genes.

- PPi + D-fructose-6-phosphate => Phosphate + H+ + D-fructose-1,6-bisphosphate in the cytosol. diphosphate:D-fructose-6-phosphate 1-phosphotransferase (EC 2.7.1.90), encoded by Rectum_out_p_ctg_gfa_seq_fa_len_circular_1317780_1316827.
- D-fructose-1,6-bisphosphate <=> Glycerone-phosphate + Glyceraldehyde3-phosphate in the cytosol. D-fructose-1,6-bisphosphate D-glyceraldehyde-3-phosphate-lyase (glycerone-phosphate-forming) (EC 4.1.2.13, 4.1.2.7), encoded by Rectum_out_p_ctg_gfa_seq_fa_len_circular_569247_568321.
- Sedoheptulose 1,7-bisphosphate <=> Glycerone-phosphate + D-Erythrose4-phosphate in the cytosol. Sedoheptulose 1,7-bisphosphate D-glyceraldehyde-3-phosphate-lyase (EC 4.1.2.13, 4.1.2.7), encoded by Rectum_out_p_ctg_gfa_seq_fa_len_circular_569247_568321.
- D-fructose-1-phosphate <=> Glycerone-phosphate + D-Glyceraldehyde in the cytosol. D-Fructose 1-phosphate D-glyceraldehyde-3-phosphate-lyase (EC 4.1.2.13, 4.1.2.7), encoded by Rectum_out_p_ctg_gfa_seq_fa_len_circular_569247_568321.
- 1,6-di-O-phosphonato-beta-D-fructofuranose <=> Glycerone-phosphate + Glyceraldehyde3-phosphate in the cytosol. beta-D-fructose-1,6-bisphosphate D-glyceraldehyde-3-phosphate-lyase (glycerone-phosphate-forming) (EC 4.1.2.13, 4.1.2.7), encoded by Rectum_out_p_ctg_gfa_seq_fa_len_circular_569247_568321.
- D-Ribulose5-phosphate <=> D-Xylulose5-phosphate in the cytosol. D-Ribulose-5-phosphate 3-epimerase (EC 5.1.3.1), encoded by Rectum_out_p_ctg_gfa_seq_fa_len_circular_538066_537425.
- PPi + 6-O-phosphonato-beta-D-fructofuranose => Phosphate + H+ + 1,6-di-O-phosphonato-beta-D-fructofuranose in the cytosol. diphosphate:beta-D-fructose-6-phosphate 1-phosphotransferase (EC 2.7.1.90), encoded by Rectum_out_p_ctg_gfa_seq_fa_len_circular_1317780_1316827.
- L-ribulose-5-phosphate <=> L-Xylulose 5-phosphate in the cytosol. Ribulose Phosphate 3 Epimerase (EC 5.1.3.1), encoded by Rectum_out_p_ctg_gfa_seq_fa_len_circular_538066_537425.

Genes: Rectum_out_p_ctg_gfa_seq_fa_len_circular_1317780_1316827, Rectum_out_p_ctg_gfa_seq_fa_len_circular_569247_568321, Rectum_out_p_ctg_gfa_seq_fa_len_circular_538066_537425